Plant polysaccharide degradation in Clostridioides difficile QCD 63q42
Subsystem of AGORA2 Clostridioides difficile QCD 63q42, a genome-scale metabolic model of Clostridioides difficile QCD 63q42, version 2.01. It holds 7 reactions and 13 genes.

1. UDP-apiose:apigenin 7-O-beta-D-glucoside 2-O-beta-D-apiofuranosyltransferase (ABGAFT)
   Apigenin 7-O-beta-D-glucoside + UDP-apiose <=> Apigenin 7-O-[beta-D-apiosyl-(1->2)-beta-D-glucoside] + H+ + UDP  (cytosol)
   Genes: QAB_RS0216475

2. ATP:L-arabinose 1-phosphotransferase (ARABPT)
   L-arabinose + ATP <=> ADP + beta-L-Arabinose 1-phosphate  (cytosol)
   Genes: QAB_RS0204370 or WP_009895449.1

3. a-galactosidase (stachyose) (STYSGH), EC 3.2.1.22
   H2O + Stachyose <=> D-Galactose + Raffinose  (cytosol)
   MetaNetX MNXR35877

4. raffinose hydrolyzing enzyme (RAFH), EC 3.2.1.26
   H2O + Raffinose => D-Fructose + Melibiose  (cytosol)
   Genes: QAB_RS0211315
   MetaNetX MNXR84097

5. a-galactosidase (melibiose) (GALS3), EC 3.2.1.22
   H2O + Melibiose => D-Galactose + D-glucose  (cytosol)
   MetaNetX MNXR93706

6. sucrose hydrolyzing enzyme (SUCR), EC 3.2.1.26
   H2O + Sucrose => D-Fructose + D-glucose  (cytosol)
   Genes: WP_009898156.1 or QAB_RS0217230 or QAB_RS0215270 or WP_009897775.1 or QAB_RS0217615
   MetaNetX MNXR93687

7. Vicianin hydrolase (VCNH)
   Benzaldehyde cyanohydrin + Vicianose <=> H2O + (R)-Vicianin  (cytosol)
   Genes: QAB_RS0217460 or QAB_RS0214945 or QAB_RS0206480 or KNZ77_RS04645